S45_minglc_871_04-11-2021 (andreas-wagner-uzh/community-assembly-2022): Steroid hormone biosynthesis
Organism: an organism or community that the file does not name
6 reactions.
The model file names no subsystems; reactions are grouped by the subsystem or pathway that their identifiers have in BiGG, VMH, KEGG or MetaCyc, so a group may be only a fragment of its pathway.

1. Testosterone:NAD+ oxidoreductase
   NAD + Testosterone <-> NADH + H+ + Androstenedione  (cytosol)

2. Estriol:NADP+ 17-oxidoreductase
   NADP + Estriol <-> NADPH + H+ + 16alpha-Hydroxyestrone  (cytosol)

3. 17alpha-Hydroxypregnenolone:NAD+ 3-oxidoreductase
   NAD + 17alpha-Hydroxypregnenolone <-> NADH + H+ + 17alpha-Hydroxyprogesterone  (cytosol)

4. Estradiol-17beta:NADP+ 17-oxidoreductase
   NADP + Estradiol <-> NADPH + H+ + Estrone  (cytosol)

5. 3'-phosphoadenylylsulfate:alcohol sulfotransferase
   3-phosphoadenylylsulfate + DHA -> Adenosine 3-5-bisphosphate + Dehydroepiandrosterone sulfate  (cytosol)

6. 3beta-Hydroxyandrost-5-en-17-one 3-sulfate sulfohydrolase
   H2O + Dehydroepiandrosterone sulfate -> Sulfate + DHA  (cytosol)